AGORA2 Escherichia coli KTE104: Lipopolysaccharide biosynthesis
Organism: Escherichia coli KTE104
30 reactions and 34 genes.

- D-Arabinose 5-phosphate + H2O + Phosphoenolpyruvate ⇌ 3-Deoxy-D-manno-octulosonate 8-phosphate + phosphate in the cytosol. 3-deoxy-D-manno-octulosonic-acid 8-phosphate synthease, reversible (EC 2.5.1.55), encoded by WI5_RS19275.
- H2O + 3-Deoxy-D-manno-octulosonate 8-phosphate → 3-Deoxy-D-manno-2-octulosonate + phosphate in the cytosol. 3-deoxy-manno-octulosonate-8-phosphatase (EC 3.1.3.45), encoded by WI5_RS08190.
- CTP + 3-Deoxy-D-manno-2-octulosonate → CMP-3-deoxy-D-manno-octulosonate + Diphosphate in the cytosol. 3-deoxy-manno-octulosonate cytidylyltransferase (EC 2.7.7.38), encoded by (WI5_RS20770 or WP_000011612.1) or (WI5_RS16920 or WI5_RS18545 or WP_000922441.1).
- CMP-3-deoxy-D-manno-octulosonate + KDO-lipid IV(A) ⇌ CMP + H+ + KDO(2)-lipid IV(A) in the cytosol. 3-deoxy-D-manno-octulosonic acid transferase (EC 2.4.99.13), no gene assigned.
- Dodecanoyl-ACP (n-C12:0ACP) + KDO(2)-lipid IV(A) → acyl carrier protein + KDO(2)-lipid IV(A) with laurate in the cytosol. Endotoxin Synthesis (lauroyl transferase) (EC 2.3.1.-), encoded by WP_001295958.1 or WI5_RS12450 or WI5_RS15705 or WI5_RS20160.
- KDO(2)-lipid IV(A) with laurate + Myristoyl-ACP (n-C14:0ACP) → acyl carrier protein + KDO(2)-lipid (A) in the cytosol. Endotoxin Synthesis (myristoyl transferase) (EC 2.3.1.-), encoded by WP_001296141.1.
- ADP-L-glycero-D-manno-heptose + KDO(2)-lipid (A) → ADP + H+ + heptosyl-kdo2-lipidA in the cytosol. heptosyltransferase I (LPS core synthesis) (EC 2.4.1.-), encoded by WI5_RS06025.
- ADP-L-glycero-D-manno-heptose + heptosyl-kdo2-lipidA → ADP + H+ + heptosyl-heptosyl-kdo2-lipidA in the cytosol. heptosyltransferase II (LPS core synthesis) (EC 2.4.1.-), encoded by WI5_RS06030.
- ATP + heptosyl-heptosyl-kdo2-lipidA → ADP + H+ + phospho-heptosyl-heptosyl-kdo2-lipidA in the cytosol. LPS heptose kinase I (LPS core synthesis) (EC 2.7.1.166), encoded by WI5_RS05990.
- ADP-L-glycero-D-manno-heptose + phospho-heptosyl-heptosyl-kdo2-lipidA → ADP + H+ + heptosyl-phospho-heptosyl-heptosyl-kdo2-lipidA in the cytosol. heptosyltransferase III (LPS core synthesis) (EC 2.4.1.-), encoded by WI5_RS05980.
- ATP + heptosyl-phospho-heptosyl-heptosyl-kdo2-lipidA → ADP + H+ + phospho-heptosyl-phospho-heptosyl-heptosyl-kdo2-lipidA in the cytosol. LPS heptose kinase II (LPS core synthesis) (EC 2.7.1.167), encoded by WI5_RS06005.
- CMP-3-deoxy-D-manno-octulosonate + phospho-heptosyl-phospho-heptosyl-heptosyl-kdo2-lipidA → CMP + H+ + kdo-phospho-heptosyl-phospho-heptosyl-heptosyl-kdo2-lipidA in the cytosol. 3-deoxy-D-manno-octulosonic acid transferase III (LPS core biosynthesis) (EC 2.4.99.12), no gene assigned.
- dTDP-L-rhamnose + kdo-phospho-heptosyl-phospho-heptosyl-heptosyl-kdo2-lipidA → dTDP + H+ + inner core oligosaccharide lipid A (E coli) in the cytosol. rhamnosyltransferase I (LPS core biosynthesis) (EC 2.4.1.-), no gene assigned.
- inner core oligosaccharide lipid A (E coli) + UDPglucose → glucosyl-inner core oligosaccharide lipid A + H+ + UDP in the cytosol. glucosyltransferase I (LPS core synthesis) (EC 2.4.1.-), encoded by WI5_RS05985.
- glucosyl-inner core oligosaccharide lipid A + UDPglucose → galactosyl-glucosyl-inner core oligosaccharide lipid A + H+ + UDP in the cytosol. galactosyltransferase I (LPS core synthesis) (EC 2.4.1.-), no gene assigned.
- galactosyl-glucosyl-inner core oligosaccharide lipid A + UDPglucose → glucosyl-galactosyl-glucosyl-inner core oligosaccharide lipid A + H+ + UDP in the cytosol. glucosyltransferase II (LPS core synthesis) (EC 2.4.1.-), no gene assigned.
- glucosyl-galactosyl-glucosyl-inner core oligosaccharide lipid A + UDPglucose → glucosyl-glucosyl-galactosyl-glucosyl-inner core oligosaccharide lipid A + H+ + UDP in the cytosol. glucosyltransferase III (LPS core synthesis) (EC 2.4.1.-), encoded by WI5_RS06010.
- ADP-L-glycero-D-manno-heptose + glucosyl-glucosyl-galactosyl-glucosyl-inner core oligosaccharide lipid A → ADP + core oligosaccharide lipid A + H+ in the cytosol. heptosyltransferase IV (LPS core synthesis) (EC 2.4.1.56), no gene assigned.
- CMP-3-deoxy-D-manno-octulosonate + 2,3,23-Tetrakis(beta-hydroxymyristoyl)-D-glucosaminyl-1,6-beta-D-glucosamine 1,4-bisphosphate → CMP + H+ + KDO-lipid IV(A) in the cytosol. 3-deoxy-D-manno-octulosonic acid transferase (EC 2.4.99.12), no gene assigned.
- Sedoheptulose 7-phosphate ⇌ D-Glycero-D-manno-heptose 7-phosphate in the cytosol. sedoheptulose 7-phosphate isomerase (reversible) (EC 5.3.1.-), no gene assigned.
- ATP + D-Glycero-D-manno-heptose 7-phosphate → ADP + D-Glycero-D-manno-heptose 1,7-bisphosphate + H+ in the cytosol. D-glycero-D-manno-heptose 7-phosphate kinase (EC 2.7.1.167, 2.7.7.70), no gene assigned.
- D-Glycero-D-manno-heptose 1,7-bisphosphate + H2O → D-Glycero-D-manno-heptose 1-phosphate + phosphate in the cytosol. D-glycero-D-manno-heptose 1,7-bisphosphate phosphatase (EC 3.1.3.82, 3.1.3.83), encoded by WI5_RS16790 or WP_001535405.1.
- ATP + D-Glycero-D-manno-heptose 1-phosphate + H+ → ADP-D-glycero-D-manno-heptose + Diphosphate in the cytosol. D-glycero-D-manno-hepose 1-phosphate adenyltransferase (EC 2.7.1.167, 2.7.7.70), no gene assigned.
- ADP-D-glycero-D-manno-heptose → ADP-L-glycero-D-manno-heptose in the cytosol. ADP-D-glycero-D-manno-heptose epimerase (EC 5.1.3.20), encoded by WI5_RS06035 or WP_001534819.1.
- dTDP-4-dehydro-6-deoxy-L-mannose(2-) + H+ + NADPH ⇌ dTDP-L-rhamnose + NADP+ in the cytosol. dTDP-4-dehydrorhamnose reductase, reversible (EC 1.1.1.133), encoded by (WI5_RS14205 or WI5_RS09600) or (WI5_RS09600 or WI5_RS14205).
- H2O + UDP-3-O-(3-hydroxytetradecanoyl)-N-acetylglucosamine → Acetate + UDP-3-O-(3-hydroxytetradecanoyl)-D-glucosamine in the cytosol. UDP-3-O-acetylglucosamine deacetylase (EC 3.5.1.108), encoded by WP_000595482.1 or WI5_RS17320.
- (R)-3-Hydroxytetradecanoyl-[acyl-carrier protein] + UDP-3-O-(3-hydroxytetradecanoyl)-D-glucosamine → acyl carrier protein + H+ + UDP-2,3-bis(3-hydroxytetradecanoyl)glucosamine in the cytosol. UDP-3-O-(3-hydroxymyristoyl)glucosamine acyltransferase (EC 2.3.1.191), encoded by WI5_RS16900.
- 2,3-Bis(3-hydroxytetradecanoyl)-beta-D-glucosaminyl 1-phosphate + UDP-2,3-bis(3-hydroxytetradecanoyl)glucosamine → H+ + Lipid A Disaccharide + UDP in the cytosol. Lipid A disaccaride synthase (EC 2.4.1.182), encoded by WI5_RS16885 or WP_000139678.1.
- ATP + Lipid A Disaccharide → ADP + H+ + 2,3,23-Tetrakis(beta-hydroxymyristoyl)-D-glucosaminyl-1,6-beta-D-glucosamine 1,4-bisphosphate in the cytosol. Tetraacyldisaccharide 4kinase (EC 2.7.1.130), encoded by WP_000570512.1 or WI5_RS20785.
- H2O + UDP-2,3-bis(3-hydroxytetradecanoyl)glucosamine → 2 H+ + 2,3-Bis(3-hydroxytetradecanoyl)-beta-D-glucosaminyl 1-phosphate + UMP in the cytosol. UDP-sugar hydrolase (EC 3.6.1.45), encoded by WP_001468434.1 or WI5_RS00390.